Pathway: Amino sugar and nucleotide sugar metabolism - Paenibacillus sp. URB8-2
KEGG pathway paub00520
Organism: Paenibacillus sp. URB8-2 (Prokaryotes > Bacteria > Bacilli > Paenibacillus)
Derived from the reference map by orthology, which does not show that the pathway is active here.
Only part of this genome's gene assignments is listed here.
Class: Metabolism > Glycan biosynthesis and metabolism

## UDP-MurNAc biosynthesis, Fru-6P => UDP-MurNAc (module M00995, complete in this genome)
1) D-Fructose 6-phosphate => D-Glucosamine 6-phosphate. L-Glutamine + D-Fructose 6-phosphate <=> L-Glutamate + D-Glucosamine 6-phosphate (R00768, EC 2.6.1.16). Catalysed by glutamine---fructose-6-phosphate transaminase (isomerizing): glmS (PUR_45730).
2) D-Glucosamine 6-phosphate <=> alpha-D-Glucosamine 1-phosphate. alpha-D-Glucosamine 1-phosphate <=> D-Glucosamine 6-phosphate (R02060, EC 5.4.2.10). Catalysed by phosphoglucosamine mutase: glmM (PUR_45740).
3) alpha-D-Glucosamine 1-phosphate => N-Acetyl-alpha-D-glucosamine 1-phosphate. Acetyl-CoA + alpha-D-Glucosamine 1-phosphate <=> CoA + N-Acetyl-alpha-D-glucosamine 1-phosphate (R05332, EC 2.3.1.157). Catalysed by bifunctional UDP-N-acetylglucosamine pyrophosphorylase / glucosamine-1-phosphate N-acetyltransferase: glmU (PUR_00350).
4) N-Acetyl-alpha-D-glucosamine 1-phosphate => UDP-N-acetyl-alpha-D-glucosamine. UTP + N-Acetyl-alpha-D-glucosamine 1-phosphate <=> Diphosphate + UDP-N-acetyl-alpha-D-glucosamine (R00416, EC 2.7.7.23). Catalysed by bifunctional UDP-N-acetylglucosamine pyrophosphorylase / glucosamine-1-phosphate N-acetyltransferase: glmU.
5) UDP-N-acetyl-alpha-D-glucosamine => UDP-N-acetyl-3-(1-carboxyvinyl)-D-glucosamine. Phosphoenolpyruvate + UDP-N-acetyl-alpha-D-glucosamine <=> UDP-N-acetyl-3-(1-carboxyvinyl)-D-glucosamine + Orthophosphate (R00660, EC 2.5.1.7). Catalysed by UDP-N-acetylglucosamine 1-carboxyvinyltransferase: murA2 (PUR_01120), murA (PUR_36610), murAA (PUR_48030).
6) UDP-N-acetyl-3-(1-carboxyvinyl)-D-glucosamine => UDP-N-acetylmuramate. UDP-N-acetylmuramate + NAD+ <=> UDP-N-acetyl-3-(1-carboxyvinyl)-D-glucosamine + NADH + H+ (R03191, EC 1.3.1.98). Catalysed by UDP-N-acetylmuramate dehydrogenase: murB2 (PUR_28360). Alternatively: UDP-N-acetylmuramate + NADP+ <=> UDP-N-acetyl-3-(1-carboxyvinyl)-D-glucosamine + NADPH + H+ (R03192, EC 1.3.1.98). Catalysed by UDP-N-acetylmuramate dehydrogenase: murB2.

## UDP-Glc biosynthesis, Glc => UDP-Glc (module M00549, complete in this genome)
1) alpha-D-Glucose => alpha-D-Glucose 6-phosphate. ATP + alpha-D-Glucose <=> ADP + alpha-D-Glucose 6-phosphate (R01786, EC 2.7.1.2). Catalysed by glucokinase: glcK (PUR_01500).
2) alpha-D-Glucose 6-phosphate <=> D-Glucose 1-phosphate. D-Glucose 1-phosphate <=> alpha-D-Glucose 6-phosphate (R00959, EC 5.4.2.2). Catalysed by phosphoglucomutase: manB (PUR_47940).
3) D-Glucose 1-phosphate <=> UDP-glucose. UTP + D-Glucose 1-phosphate <=> Diphosphate + UDP-glucose (R00289, EC 2.7.7.9). Catalysed by UTP--glucose-1-phosphate uridylyltransferase: PUR_10200, gtaB (PUR_46960).

## UDP-Gal biosynthesis, Gal => UDP-Gal (module M00554, complete in this genome)
1) alpha-D-Galactose => alpha-D-Galactose 1-phosphate. ATP + alpha-D-Galactose <=> ADP + alpha-D-Galactose 1-phosphate (R01092, EC 2.7.1.6). Catalysed by galactokinase: galK_1 (PUR_17630), galK_2 (PUR_35990).
2) alpha-D-Galactose 1-phosphate <=> UDP-alpha-D-galactose. UDP-glucose + alpha-D-Galactose 1-phosphate <=> D-Glucose 1-phosphate + UDP-alpha-D-galactose (R00955, EC 2.7.7.12). Catalysed by UDPglucose--hexose-1-phosphate uridylyltransferase: galT (PUR_17650).

## GDP-Man biosynthesis, Fru-6P => GDP-Man (module M01000, partly present)
1) D-Fructose 6-phosphate <=> D-Mannose 6-phosphate. D-Mannose 6-phosphate <=> D-Fructose 6-phosphate (R00772, EC 5.3.1.8). Catalysed by mannose-6-phosphate isomerase: pmi (PUR_13540).
2) D-Mannose 6-phosphate <=> D-Mannose 1-phosphate. Reaction R01818.
3) D-Mannose 1-phosphate <=> GDP-mannose. GTP + D-Mannose 1-phosphate <=> Diphosphate + GDP-mannose (R00885, EC 2.7.7.13). Catalysed by mannose-1-phosphate guanylyltransferase: PUR_10310, manC (PUR_40560).

## Further reactions
  1,6-Anhydro-N-acetyl-beta-muramate => N-Acetylmuramic acid 6-phosphate. ATP + 1,6-Anhydro-N-acetyl-beta-muramate + H2O <=> ADP + N-Acetylmuramic acid 6-phosphate (R12755, EC 2.7.1.170). Catalysed by anhydro-N-acetylmuramic acid kinase: anmK (PUR_16590).
  UDP-glucose => UDP-glucuronate. UDP-glucose + H2O + 2 NAD+ <=> UDP-glucuronate + 2 NADH + 2 H+ (R00286, EC 1.1.1.22). Catalysed by UDPglucose 6-dehydrogenase: tuaD (PUR_10300).
  UDP-glucose <=> UDP-alpha-D-galactose (R00291, EC 5.1.3.2). Catalysed by UDP-glucose 4-epimerase: PUR_08640, GalE (PUR_17640).
  UDP-N-acetyl-alpha-D-glucosamine <=> UDP-N-acetyl-D-mannosamine (R00420, EC 5.1.3.14). Catalysed by UDP-N-acetylglucosamine 2-epimerase (non-hydrolysing): PUR_40680.
  N-Acetyl-D-mannosamine 6-phosphate <=> N-Acetyl-D-glucosamine 6-phosphate. N-Acetyl-D-glucosamine 6-phosphate <=> N-Acetyl-D-mannosamine 6-phosphate (R02087, EC 5.1.3.9). Catalysed by N-acylglucosamine-6-phosphate 2-epimerase: PUR_14380.
  N-Acetyl-D-glucosamine 6-phosphate => D-Glucosamine 6-phosphate. N-Acetyl-D-glucosamine 6-phosphate + H2O <=> D-Glucosamine 6-phosphate + Acetate (R02059, EC 3.5.1.25). Catalysed by N-acetylglucosamine-6-phosphate deacetylase: nagA (PUR_40620).
  N-Acetyl-D-glucosamine => N-Acetyl-D-glucosamine 6-phosphate. Protein N(pi)-phospho-L-histidine + N-Acetyl-D-glucosamine <=> Protein histidine + N-Acetyl-D-glucosamine 6-phosphate (R05199, EC 2.7.1.193). Catalysed by sugar PTS system EIIA component: PUR_04310, crr (PUR_40460).
  Chitobiose => N-Acetyl-D-glucosamine. Chitobiose + H2O <=> 2 N-Acetyl-D-glucosamine (R00022, EC 3.2.1.52). Catalysed by beta-N-acetylhexosaminidase: PUR_16580.
  N-Acetylmuramic acid 6-phosphate <=> N-Acetyl-D-glucosamine 6-phosphate. (R)-Lactate + N-Acetyl-D-glucosamine 6-phosphate <=> N-Acetylmuramic acid 6-phosphate + H2O (R08555, EC 4.2.1.126). Catalysed by N-acetylmuramic acid 6-phosphate etherase: murQ (PUR_16490).
  N-Acetylmuramate => N-Acetylmuramic acid 6-phosphate. N-Acetylmuramate + Protein N(pi)-phospho-L-histidine <=> N-Acetylmuramic acid 6-phosphate + Protein histidine (R08559, EC 2.7.1.192). Catalysed by sugar PTS system EIIA component: PUR_04310, crr.
  alpha-D-Glucose 6-phosphate <=> beta-D-Fructose 6-phosphate (R02740, EC 5.3.1.9). Catalysed by glucose-6-phosphate isomerase: pgi (PUR_12880).
  alpha-D-Glucose 6-phosphate <=> D-Fructose 6-phosphate (R13199, EC 5.3.1.9). Catalysed by glucose-6-phosphate isomerase: pgi.
  D-Glucose 1-phosphate <=> ADP-glucose. ATP + D-Glucose 1-phosphate <=> Diphosphate + ADP-glucose (R00948, EC 2.7.7.27). Catalysed by glucose-1-phosphate adenylyltransferase: glgC_1 (PUR_06280), glgD (PUR_06290), glgC_2 (PUR_29170).
  D-Glucose 1-phosphate <=> CDP-glucose. CTP + D-Glucose 1-phosphate <=> Diphosphate + CDP-glucose (R00956, EC 2.7.7.33). Catalysed by glucose-1-phosphate cytidylyltransferase: PUR_40810.
  D-Glucose 1-phosphate => dTDP-glucose. dTTP + D-Glucose 1-phosphate <=> Diphosphate + dTDP-glucose (R02328, EC 2.7.7.24). Catalysed by glucose-1-phosphate thymidylyltransferase: PUR_40770, rfbA_1 (PUR_41120), rfbA_2 (PUR_46990).
  Arabinan => L-Arabinose. Arabinan + H2O <=> Arabinan + L-Arabinose (R01762, EC 3.2.1.55). Catalysed by alpha-L-arabinofuranosidase: PUR_05690, abf2_1 (PUR_14970), abfA (PUR_16210), abf2_2 (PUR_16260).
  D-Mannose => D-Mannose 6-phosphate. Protein N(pi)-phospho-L-histidine + D-Mannose <=> Protein histidine + D-Mannose 6-phosphate (R02630, EC 2.7.1.191). Catalysed by mannose PTS system EIIA component: PUR_20400; mannose PTS system EIIAB component: PUR_20410; mannose PTS system EIID component: PUR_05090, gptB (PUR_20430).
  D-Fructose => D-Fructose 6-phosphate. ATP + D-Fructose <=> ADP + D-Fructose 6-phosphate (R00760, EC 2.7.1.4). Catalysed by fructokinase: ydjE (PUR_04300), gmuE (PUR_17960).
  D-Glucose => alpha-D-Glucose 6-phosphate. Protein N(pi)-phospho-L-histidine + D-Glucose <=> Protein histidine + alpha-D-Glucose 6-phosphate (R02738, EC 2.7.1.199). Catalysed by sugar PTS system EIIA component: PUR_04310, crr; glucose PTS system EIICBA or EIICB component: ptsG (PUR_17700), gamP (PUR_23550).

## Modules complete in this genome
  UDP-Glc biosynthesis, Glc => UDP-Glc (M00549)
  UDP-Gal biosynthesis, Gal => UDP-Gal (M00554)
  UDP-GlcNAc biosynthesis, prokaryotes, Fru-6P => UDP-GlcNAc (M00909)
  UDP-MurNAc biosynthesis, Fru-6P => UDP-MurNAc (M00995)
